AGORA 1.03 Clostridium hathewayi 12489931: Tryptophan metabolism
Organism: Clostridium hathewayi 12489931
9 reactions and 8 genes.

- chorismate + L-glutamine -> anthranilate + L-glutamate(1-) + H+ + pyruvate in the cytosol. anthranilate synthase (EC 4.1.3.27), encoded by 999412.4.peg.2455 or 999412.4.peg.2456.
- anthranilate + 5-Phospho-alpha-D-ribose 1-diphosphate -> Diphosphate + N-(5-Phospho-D-ribosyl)anthranilate in the cytosol. anthranilate phosphoribosyltransferase (EC 2.4.2.18), encoded by 999412.4.peg.2454.
- N-(5-Phospho-D-ribosyl)anthranilate <-> 1-(2-Carboxyphenylamino)-1-deoxy-D-ribulose 5-phosphate in the cytosol. phosphoribosylanthranilate isomerase (EC 5.3.1.24), encoded by 999412.4.peg.2452.
- 1-(2-Carboxyphenylamino)-1-deoxy-D-ribulose 5-phosphate + H+ -> C-(3-Indolyl)-glycerol 3-phosphate + CO2 + H2O in the cytosol. indole-3-glycerol-phosphate synthase (EC 4.1.1.48), encoded by 999412.4.peg.2453.
- C-(3-Indolyl)-glycerol 3-phosphate + L-serine -> Glyceraldehyde 3-phosphate + H2O + L-tryptophan in the cytosol. tryptophan synthase (indoleglycerol phosphate) (EC 4.2.1.20), encoded by 999412.4.peg.2450 or 999412.4.peg.2451.
- 2-Oxoglutarate + L-tryptophan <-> L-glutamate(1-) + Indolepyruvate in the cytosol. tryptophan transaminase (EC 2.6.1.27), encoded by 999412.4.peg.3551.
- C-(3-Indolyl)-glycerol 3-phosphate -> Glyceraldehyde 3-phosphate + Indole in the cytosol. tryptophan synthase (indoleglycerol phosphate) (EC 4.1.2.8, 4.2.1.20), encoded by 999412.4.peg.2450 or 999412.4.peg.2451.
- Indole + L-serine -> H2O + L-tryptophan in the cytosol. tryptophan synthase (indole) (EC 4.2.1.122, 4.2.1.20), encoded by 999412.4.peg.2450 or 999412.4.peg.2451.
- chorismate + Ammonium -> anthranilate + H2O + H+ + pyruvate in the cytosol. anthranilate synthase 2 (EC 4.1.3.27), encoded by 999412.4.peg.2455 or 999412.4.peg.2456.